AGORA 1.03 Methanomassiliicoccus luminyensis B10: Valine, leucine, and isoleucine metabolism
Organism: Methanomassiliicoccus luminyensis B10
28 reactions and 19 genes.

1. (R)-2,3-Dihydroxy-3-methylpentanoate:NADP+ oxidoreductase
   (R)-2,3-Dihydroxy-3-methylpentanoate + NADP+ <-> (R)-3-Hydroxy-3-methyl-2-oxopentanoate + H+ + NADPH  (cytosol)
   Genes: g.223963.CDS.1511 or g.223963.CDS.1511

2. (S)-2-Aceto-2-hydroxybutanoate isomerase
   (S)-2-Aceto-2-hydroxybutanoate <-> (R)-3-Hydroxy-3-methyl-2-oxopentanoate  (cytosol)
   Genes: g.223963.CDS.1511 or g.223963.CDS.1511

3. (S)-2-methylbutanoyl-CoA:enzyme N6-(dihydrolipoyl)lysine S-(2-methylbutanoyl)transferase
   2-methylbutanoyl-CoA(4-) + dihydrolipoamide <-> S-(2-Methylbutanoyl)-dihydrolipoamide + CoA  (cytosol)
   Genes: g.223963.CDS.949

4. 3-methylbutanoyl-CoA:enzyme N6-(dihydrolipoyl)lysine
   dihydrolipoamide + Isovaleryl-CoA <-> S-(2-Methylbutanoyl)-dihydrolipoamide + CoA  (cytosol)
   Genes: g.223963.CDS.949

5. LPAMMBT2
   2-Methyl-1-hydroxybutyl-TPP + lipoamide <-> S-(2-Methylbutanoyl)-dihydrolipoamide + Thiamine diphosphate  (cytosol)
   Genes: g.223963.CDS.43 and g.223963.CDS.169

6. Branched-chain alpha-keto acid dehydrogenase, E1 component, beta subunit (EC 1.2.4.4)
   3-methyl-2-oxobutanoate + H+ + Thiamine diphosphate -> 2-Methyl-1-hydroxypropyl-TPP + CO2  (cytosol)
   Genes: g.223963.CDS.43 and g.223963.CDS.169

7. LPAMMPT
   2-Methyl-1-hydroxypropyl-TPP + lipoamide <-> S-(2-Methylpropanoyl)-dihydrolipoamide + Thiamine diphosphate  (cytosol)
   Genes: g.223963.CDS.169 and g.223963.CDS.43

8. 2-methylpropanoyl-coa[c]:enzyme N6-(dihydrolipoyl)lysine
   dihydrolipoamide + isobutyryl-CoA(4-) <-> S-(2-Methylpropanoyl)-dihydrolipoamide + CoA  (cytosol)
   Genes: g.223963.CDS.949

9. 3 methyl 2 oxopentanoate decarboxylase
   3-methyl-2-oxopentanoate + H+ + Thiamine diphosphate -> 2-Methyl-1-hydroxybutyl-TPP + CO2  (cytosol)
   Genes: g.223963.CDS.169 and g.223963.CDS.43

10. 4-methyl-2-oxopentanoate decarboxylase
   4-methyl-2-oxopentanoate + H+ + Thiamine diphosphate -> 3-Methyl-1-hydroxybutyl-TPP + CO2  (cytosol)
   Genes: g.223963.CDS.43 and g.223963.CDS.169

11. LPAMMBT
   3-Methyl-1-hydroxybutyl-TPP + lipoamide <-> S-(3-Methylbutanoyl)-dihydrolipoamide + Thiamine diphosphate  (cytosol)
   Genes: g.223963.CDS.169 and g.223963.CDS.43

12. (S)-2-Aceto-2-hydroxybutanoate pyruvate-lyase (carboxylating)
   2-Oxobutanoate + Hydroxy ethyl Thiamin diphosphate <-> (S)-2-Aceto-2-hydroxybutanoate + Thiamine diphosphate  (cytosol)
   Genes: unknown gene and (g.223963.CDS.1381 or g.223963.CDS.1741)

13. pyruvatethiamin diphosphate acetaldehydetransferase
   H+ + pyruvate + Thiamine diphosphate -> CO2 + Hydroxy ethyl Thiamin diphosphate  (cytosol)
   Genes: (g.223963.CDS.1381 or g.223963.CDS.1741) and unknown gene

14. 2-Acetolactate pyruvate-lyase (carboxylating), EC 2.2.1.6
   (S)-2-Acetolactate + Thiamine diphosphate <-> Hydroxy ethyl Thiamin diphosphate + pyruvate  (cytosol)
   Genes: (g.223963.CDS.1741 or g.223963.CDS.1381) and unknown gene

15. dihydroxy-acid dehydratase (2,3-dihydroxy-3-methylbutanoate), EC 4.2.1.9
   (R)-2,3-Dihydroxy-3-methylbutanoate -> 3-methyl-2-oxobutanoate + H2O  (cytosol)
   Genes: g.223963.CDS.1737

16. 3-methyl-2-oxobutanoate synthase
   3-Carboxy-3-hydroxy-4-methylpentanoate + CoA + H+ <-> 3-methyl-2-oxobutanoate + Acetyl-CoA + H2O  (cytosol)
   Genes: g.223963.CDS.1799

17. Valine Transaminase, EC 2.6.1.42, 2.6.1.6
   2-Oxoglutarate + L-valine <-> 3-methyl-2-oxobutanoate + L-glutamate(1-)  (cytosol)
   Genes: g.223963.CDS.196

18. Isoleucine Transaminase, EC 2.6.1.42
   2-Oxoglutarate + L-isoleucine <-> 3-methyl-2-oxopentanoate + L-glutamate(1-)  (cytosol)
   Genes: g.223963.CDS.196

19. Leucine Transaminase, EC 2.6.1.42, 2.6.1.6, 2.6.1.67
   2-Oxoglutarate + L-leucine <-> 4-methyl-2-oxopentanoate + L-glutamate(1-)  (cytosol)
   Genes: g.223963.CDS.196

20. Dihydroxy-acid dehydratase (2,3-dihydroxy-3-methylpentanoate), EC 4.2.1.9
   (R)-2,3-Dihydroxy-3-methylpentanoate -> 3-methyl-2-oxopentanoate + H2O  (cytosol)
   Genes: g.223963.CDS.1737

21. 3-isopropylmalate dehydrogenase (EC 1.1.1.85)
   3-Carboxy-2-hydroxy-4-methylpentanoate + NAD+ <-> 3-Carboxy-4-methyl-2-oxopentanoate + H+ + NADH  (cytosol)
   Genes: (g.223963.CDS.228 or g.223963.CDS.1571 or g.223963.CDS.718) or (g.223963.CDS.228 or g.223963.CDS.718 or g.223963.CDS.1571)

22. 2-Oxo-4-methyl-3-carboxypentanoate decarboxylation, EC 1.1.1.85
   3-Carboxy-4-methyl-2-oxopentanoate + H+ -> 4-methyl-2-oxopentanoate + CO2  (cytosol)
   Genes: g.223963.CDS.1571 or g.223963.CDS.718 or g.223963.CDS.228

23. 3-isopropylmalate dehydratase, EC 4.2.1.33
   3-Carboxy-2-hydroxy-4-methylpentanoate <-> 2-Isopropylmaleate + H2O  (cytosol)
   Genes: (g.223963.CDS.1725 or g.223963.CDS.2175) or (g.223963.CDS.1092 or g.223963.CDS.597 or g.223963.CDS.2091) or ((g.223963.CDS.1092 or g.223963.CDS.2091 or g.223963.CDS.597) and (g.223963.CDS.2175 or g.223963.CDS.1725))

24. 2-isopropylmalate hydratase, EC 4.2.1.33
   2-Isopropylmaleate + H2O <-> 3-Carboxy-3-hydroxy-4-methylpentanoate  (cytosol)
   Genes: (g.223963.CDS.1725 or g.223963.CDS.2175) or (g.223963.CDS.1092 or g.223963.CDS.2091 or g.223963.CDS.597) or ((g.223963.CDS.2175 or g.223963.CDS.1725) and (g.223963.CDS.1092 or g.223963.CDS.2091 or g.223963.CDS.597))

25. ketol-acid reductoisomerase (2,3-dihydroxy-3-methylbutanoate), EC 1.1.1.383, 1.1.1.86
   (R)-2,3-Dihydroxy-3-methylbutanoate + NADP+ <-> (S)-2-Acetolactate + H+ + NADPH  (cytosol)
   Genes: g.223963.CDS.1511 or g.223963.CDS.1511

26. (S)-2-Acetolactate isomerase
   (S)-2-Acetolactate <-> 2-Oxo-3-hydroxyisovalerate  (cytosol)
   Genes: g.223963.CDS.1511

27. ketol-acid reductoisomerase (2,3-dihydroxy-3-methylbutanoate)
   (R)-2,3-Dihydroxy-3-methylbutanoate + NADP+ <-> 2-Oxo-3-hydroxyisovalerate + H+ + NADPH  (cytosol)
   Genes: g.223963.CDS.1511 or g.223963.CDS.1511

28. 2-Methylacetyl-CoA thiolase, EC 2.3.1.16, 2.3.1.9
   2-methylacetoacetyl-CoA(4-) + CoA -> Acetyl-CoA + Propanoyl-CoA  (cytosol)
   Genes: g.223963.CDS.658 or g.223963.CDS.2544